Fructose and mannose metabolism in Lactobacillus delbrueckii subsp. jakobsenii
Subsystem of Lactobacillus delbrueckii subsp. jakobsenii ZN7a-9 = DSM 26046 (Tjmoutinho/Lactobacillus), a genome-scale metabolic model of Lactobacillus delbrueckii subsp. jakobsenii. It holds 7 reactions and 8 genes.
The model file names no subsystems; reactions are grouped by the subsystem or pathway that their identifiers have in BiGG, VMH, KEGG or MetaCyc, so a group may be only a fragment of its pathway.

- ATP + L-Fucose <=> ADP + H+ + L-Fucose 1-phosphate in the cytosol. ATP:6-deoxy-L-galactose 1-phosphotransferase (EC 2.7.1.52), encoded by 1217420_._6_._peg_._215.
- ATP + D-Fructose <=> ADP + H+ + D-fructose-1-phosphate in the cytosol. ATP:D-fructose 1-phosphotransferase (EC 2.7.1.3), encoded by 1217420_._6_._peg_._100.
- ATP + D-fructose-1-phosphate <=> ADP + H+ + D-fructose-1,6-bisphosphate in the cytosol. ATP:D-fructose-1-phosphate 6-phosphotransferase (EC 2.7.1.56), encoded by 1217420_._6_._peg_._215.
- D-fructose-1-phosphate <=> Glycerone-phosphate + D-Glyceraldehyde in the cytosol. D-Fructose 1-phosphate D-glyceraldehyde-3-phosphate-lyase (EC 4.1.2.13), encoded by 1217420_._6_._peg_._1700.
- L-Rhamnulose 1-phosphate <=> Glycerone-phosphate + L-Lactaldehyde in the cytosol. L-Rhamnulose-1-phosphate lactaldehyde-lyase (EC 4.1.2.19), encoded by 1217420_._6_._peg_._831.
- ATP + D-Glyceraldehyde <=> ADP + H+ + Glyceraldehyde3-phosphate in the cytosol. ATP:D-glyceraldehyde 3-phosphotransferase (EC 2.7.1.28), encoded by 1217420_._6_._peg_._1263.
- D-mannose-6-phosphate <=> D-Mannose1-phosphate in the cytosol. D-Mannose 6-phosphate 1,6-phosphomutase (EC 5.4.2.8), encoded by 1217420_._6_._peg_._14 or 1217420_._6_._peg_._180 or 1217420_._6_._peg_._1864.

Genes: 1217420_._6_._peg_._1263, 1217420_._6_._peg_._215, 1217420_._6_._peg_._100, 1217420_._6_._peg_._1700, 1217420_._6_._peg_._831, 1217420_._6_._peg_._14, 1217420_._6_._peg_._180, 1217420_._6_._peg_._1864